Valine, leucine and isoleucine biosynthesis in Ruminococcus flavefaciens
Subsystem of 1265.0 (lanl/friendlyNets), a genome-scale metabolic model of Ruminococcus flavefaciens. It holds 10 reactions and 12 genes.
The model file names no subsystems; reactions are grouped by the subsystem or pathway that their identifiers have in BiGG, VMH, KEGG or MetaCyc, so a group may be only a fragment of its pathway.

reaction | equation | compartment | EC | gene rule | PMID
acetyl-CoA:3-methyl-2-oxobutanoate C-acetyltransferase (thioester-hydrolysing, carboxymethyl-forming) | H2O + Acetyl-CoA + 3-Methyl-2-oxobutanoate => 2-Isopropylmalate + CoA + H+ | cytosol | 2.3.3.13, 4.1.3.12 | MCM1228520.1 or MCM1233316.1 | -
2-Isopropylmalate hydro-lyase | 2-Isopropylmalate <=> H2O + 2-Isopropylmaleate | cytosol | 4.2.1.33 | MCM1228528.1 or (MCM1228528.1 and MCM1228527.1) or MCM1228527.1 | -
3-Isopropylmalate hydro-lyase | 3-Isopropylmalate <=> 2-Isopropylmaleate + H2O | cytosol | 4.2.1.33 | MCM1228528.1 or (MCM1228528.1 and MCM1228527.1) or MCM1228527.1 | -
(R)-2,3-Dihydroxy-3-methylpentanoate:NADP+ oxidoreductase (isomerizing) | 2,3-Dihydroxy-3-methylvalerate + NADP <=> (R)-3-Hydroxy-3-methyl-2-oxopentanoate + NADPH + H+ | cytosol | 1.1.1.86 | MCM1228523.1 | -
3-Isopropylmalate:NAD+ oxidoreductase | NAD + 3-Isopropylmalate <=> 2-isopropyl-3-oxosuccinate + NADH + H+ | cytosol | 1.1.1.85 | MCM1228530.1 | -
2-Oxo-4-methyl-3-carboxypentanoate decarboxylation | H+ + 2-isopropyl-3-oxosuccinate => CO2 + 4MOP | cytosol | - | - | -
(R)-2,3-Dihydroxy-3-methylpentanoate hydro-lyase | 2,3-Dihydroxy-3-methylvalerate => H2O + 3MOP | cytosol | 4.2.1.9 | MCM1234609.1 or MCM1228525.1 | -
(2R,3S)-3-methylmalate:NAD+ oxidoreductase | NADH + CO2 + 2-Oxobutyrate <=> D-erythro-3-Methylmalate + NAD | cytosol | 1.1.1.85 | MCM1228530.1 | -
(R)-2,3-Dihydroxy-3-methylbutanoate:NADP+ oxidoreductase (isomerizing) | NADP + 2,3-Dihydroxy-isovalerate <=> 2-Oxo-3-hydroxyisovalerate + NADPH + H+ | cytosol | 1.1.1.86 | MCM1228523.1 | -
pyruvate:2-oxobutanoate acetaldehydetransferase (decarboxylating) | Pyruvate + H+ + 2-Oxobutyrate => 2-Aceto-2-hydroxybutanoate + CO2 | cytosol | 2.2.1.6 | MCM1228521.1 or MCM1237206.1 or MCM1237207.1 or MCM1228522.1 | -